Transport in Neisseria cinerea
Subsystem of 483.52 (emmamglass/PATHGENN), a genome-scale metabolic model of Neisseria cinerea. It holds 35 reactions.
The model file names no subsystems; reactions are grouped by the subsystem or pathway that their identifiers have in BiGG, VMH, KEGG or MetaCyc, so a group may be only a fragment of its pathway.

reaction | equation | compartment | EC | gene rule | PMID
Nicotinamide Transport | Nicotinamide [extracellular] => Nicotinamide [cytosol] | several | - | - | -
L-histidine transport via diffusion (extracellular to periplasm) | L-Histidine [extracellular] => L-Histidine [cytosol] | several | - | - | -
magnesium transport in/out via permease (no H+) | Mg [extracellular] => Mg [cytosol] | several | 1.A.35.-.- | - | -
L-arginine transport via diffusion (extracellular to periplasm) | L-Arginine [extracellular] => L-Arginine [cytosol] | several | - | - | -
manganese transport in via permease (no H+) | Mn2+ [extracellular] => Mn2+ [cytosol] | several | - | - | -
cobalt (Co+2) transport via diffusion (extracellular to periplasm) | Co2+ [extracellular] => Co2+ [cytosol] | several | - | - | -
L-methionine transport via diffusion (extracellular to periplasm) | L-Methionine [extracellular] => L-Methionine [cytosol] | several | - | - | -
TRANS-RXN0-240.cp | BIOT [extracellular] => BIOT [cytosol] | several | - | - | -
Potassium uptake | K+ [extracellular] => K+ [cytosol] | several | 1.A.1.-.- | - | -
L-leucine transport via diffusion (extracellular to periplasm) | L-Leucine [extracellular] => L-Leucine [cytosol] | several | - | - | -
L-cysteine transport via diffusion (extracellular to periplasm) | L-Cysteine [extracellular] => L-Cysteine [cytosol] | several | - | - | -
tryptophan uptake | L-Tryptophan [extracellular] => L-Tryptophan [cytosol] | several | - | - | -
L-proline transport via diffusion (extracellular to periplasm) | L-Proline [extracellular] => L-Proline [cytosol] | several | - | - | -
calcium (Ca+2) transport via diffusion (extracellular to periplasm) | Ca2+ [extracellular] => Ca2+ [cytosol] | several | - | - | -
chloride (Cl-1) transport via diffusion (extracellular to periplasm) | Cl- [extracellular] => Cl- [cytosol] | several | - | - | -
Riboflavin permease | Riboflavin [extracellular] => Riboflavin [cytosol] | several | - | - | -
Trans-Rxnavi-26433.Ce.Brachyexp.2-Deoxyribose_2-Deoxyribose | Thyminose [extracellular] => Thyminose [cytosol] | several | - | - | -
Trans-Rxnbwi-115362.Ce.Maizeexp.Val_Val | L-Valine [extracellular] => L-Valine [cytosol] | several | - | - | -
Pyridoxine active transporter | H2O [cytosol] + ATP [cytosol] + Pyridoxol [extracellular] => ADP [cytosol] + Phosphate [cytosol] + H+ [cytosol] + Pyridoxol [cytosol] | several | - | - | -
phosphate transport via diffusion (extracellular to periplasm) | Phosphate [extracellular] => Phosphate [cytosol] | several | - | - | -
L-tyrosine transport via diffusion (extracellular to periplasm) | L-Tyrosine [extracellular] => L-Tyrosine [cytosol] | several | - | - | -
L-threonine transport via diffusion (extracellular to periplasm) | L-Threonine [extracellular] => L-Threonine [cytosol] | several | - | - | -
L-lysine transport via diffusion (extracellular to periplasm) | L-Lysine [extracellular] => L-Lysine [cytosol] | several | - | - | -
L-isoleucine transport via diffusion (extracellular to periplasm) | L-Isoleucine [extracellular] => L-Isoleucine [cytosol] | several | - | - | -
Folate Transport (Plastidial Membrane) | Folate [extracellular] => Folate [cytosol] | several | - | - | -
Hypoxanthine transport via diffusion (extracellular to periplasm) | HYXN [extracellular] => HYXN [cytosol] | several | - | - | -
Asparagine/Na+ symporter | L-Asparagine [extracellular] + Na+ [extracellular] => L-Asparagine [cytosol] + Na+ [cytosol] | several | - | - | -
aspartate-glutamate peroxisomal shuttle | L-Glutamate [extracellular] + L-Aspartate [extracellular] => L-Glutamate [cytosol] + L-Aspartate [cytosol] | several | - | - | -
L-serine via sodium symport (periplasm) | L-Serine [extracellular] + Na+ [extracellular] => L-Serine [cytosol] + Na+ [cytosol] | several | - | - | -
Alanine-Sodium Symporter | L-Alanine [extracellular] + Na+ [extracellular] => L-Alanine [cytosol] + Na+ [cytosol] | several | - | - | -
glycine transport in via sodium symport (periplasm) | Glycine [extracellular] + Na+ [extracellular] => Glycine [cytosol] + Na+ [cytosol] | several | - | - | -
glucose transport via diffusion (extracellular to periplasm) | D-Glucose [extracellular] => D-Glucose [cytosol] | several | - | - | -
L-glutamine transport via diffusion (extracellular to periplasm) | L-Glutamine [extracellular] => L-Glutamine [cytosol] | several | - | - | -
L-phenylalanine transport via diffusion (extracellular to periplasm) | L-Phenylalanine [extracellular] => L-Phenylalanine [cytosol] | several | - | - | -
cytosine transport via diffusion (extracellular to periplasm) | Cytosine [extracellular] => Cytosine [cytosol] | several | - | - | -